One subsystem of Rubrobacter xylanophilus DSM 9941 (ModelSEED/ProjectNotebooks), a genome-scale metabolic model of Rubrobacter xylanophilus DSM 9941: 34 reactions and 27 genes.
The model file names no subsystems; reactions are grouped by the subsystem or pathway that their identifiers have in BiGG, VMH, KEGG or MetaCyc, so a group may be only a fragment of its pathway.

reaction | equation | compartment | EC | gene rule | PMID
rxn07588 | S-Adenosyl-L-methionine + Cobalt-precorrin 6B <=> H+ + Cobalt-precorrin 7 + S-Adenosyl-homocysteine | cytosol | 2.1.1.-, 2.1.1.132 | peg_578 | -
rxn07587 | S-Adenosyl-L-methionine + Cobalt-precorrin 5B <=> H+ + Cobalt-precorrin 6 + S-Adenosyl-homocysteine | cytosol | 2.1.1.195 | peg_577 | -
rxn07589 | S-Adenosyl-L-methionine + Cobalt-precorrin 7 <=> Cobalt-precorrin 8 + S-Adenosyl-homocysteine + CO2 | cytosol | 2.1.1.196 | peg_578 | -
precorrin-3B C17-methyltransferase | S-Adenosyl-L-methionine + Cobalt-precorrin 3 <=> H+ + Cobalt-precorrin 4 + S-Adenosyl-homocysteine | cytosol | 2.1.1.131 | peg_579 | -
cobalt-precorrin-4 methyltransferase | S-Adenosyl-L-methionine + Cobalt-precorrin 4 <=> S-Adenosyl-homocysteine + Cobalt-precorrin 5 | cytosol | 2.1.1.133 | peg_576 | -
S-Adenosyl-L-methionine:precorrin-4 C20-methyltransferase | S-Adenosyl-L-methionine + H+ + Precorrin 2 <=> S-Adenosyl-homocysteine + Precorrin 3A | cytosol | 2.1.1.130 | peg_575 | -
S-Adenosyl-L-methionine:1-precorrin-6Y C5,15-methyltransferase | 2 S-Adenosyl-L-methionine + Precorrin 6B <=> 2 H+ + Precorrin 8 + 2 S-Adenosyl-homocysteine + CO2 | cytosol | 2.1.1.132 | peg_578 | -
S-adenosyl-L-methionine:precorrin-4 C11 methyltransferase | S-Adenosyl-L-methionine + Precorrin 4 <=> H+ + Precorrin 5 + S-Adenosyl-homocysteine | cytosol | 2.1.1.133 | peg_576 | -
S-Adenosyl-L-methionine:precorrin-3B C17-methyltransferase | Precorrin 3B + S-Adenosyl-L-methionine <=> 2 H+ + S-Adenosyl-homocysteine + Precorrin 4 | cytosol | 2.1.1.131 | peg_579 | -
S-Adenosyl-L-methionine:uroporphyrin-III C-methyltransferase | 2 S-Adenosyl-L-methionine + UroporphyrinogenIII <=> 2 H+ + Precorrin 2 + 2 S-Adenosyl-homocysteine | cytosol | 2.1.1.107 | peg_1742 | -
S-Adenosyl-L-methionine:uroporphyrin-III C-methyltransferase | Precorrin 2 + NAD <=> H+ + NADH + Sirohydrochlorin | cytosol | 1.3.1.76 | peg_1745 or peg_1742 | -
sirohydrochlorin cobalt-lyase | 2 H+ + Sirohydrochlorin + Co2+ <=> Cobalt-precorrin 2 | cytosol | 4.99.1.3 | peg_582 | -
Precorrin 8X 11,12-methylmutase | H+ + Precorrin 8 <=> Hydrogenobyrinate | cytosol | 5.4.1.2, 5.4.99.61 | peg_581 | -
rxn07586 | H2O + Cobalt-precorrin 5 <=> H+ + Acetaldehyde + Cobalt-precorrin 5B | cytosol | 3.7.1.12 | peg_579 | -
precorrin-8X methylmutase | Cobalt-precorrin 8 <=> Cobyrinate | cytosol | 5.4.1.2, 5.4.99.60 | peg_581 | -
rxn06979 | 2 ATP + 2 L-Glutamine + Cobyrinate + 2 H2O <=> 2 H+ + Cob(II)yrinate diamide + 2 ADP + 2 Phosphate + 2 L-Glutamate | cytosol | 6.3.5.11 | peg_574 | -
L-Glutamate:tRNA(Glu) ligase (AMP-forming) | H+ + ATP + tRNA-Glu + L-Glutamate => PPi + AMP + L-Glutamyl-tRNA-Glu | cytosol | 6.1.1.17, 6.1.1.24 | peg_2496 | -
L-glutamate-semialdehyde: NADP+ | H+ + NADPH + L-Glutamyl-tRNA-Glu <=> NADP + L-Glutamate1-semialdehyde + tRNA-Glu | cytosol | 1.2.1.70 | peg_1744 | -
(S)-4-Amino-5-oxopentanoate 4,5-aminomutase | 5-Aminolevulinate <=> L-Glutamate1-semialdehyde | cytosol | 5.4.3.8 | peg_1740 | -
adenosylcobyric acid synthase (glutamine-hydrolysing) | 4 ATP + 4 L-Glutamine + Adenosyl cobyrinate diamide + 4 H2O <=> 4 H+ + 4 ADP + Adenosylcobyric acid + 4 Phosphate + 4 L-Glutamate | cytosol | 6.3.5.10 | peg_570 | -
rxn04160 | Protochlorophyllide + ATP <=> Chlorophyllide + ADP + Phosphate | cytosol | 1.18.-.-, 1.3.7.7 | peg_541 and peg_542 | -
L-threonine-O-3-phosphate carboxy-lyase | H+ + L-Threonine phosphate => (R)-1-Aminopropan-2-yl phosphate + CO2 | cytosol | 4.1.1.81 | peg_585 | -
ATP:cobinamide Cobeta-adenosyltransferase | ATP + Cobinamide <=> Triphosphate + Adenosyl cobinamide | cytosol | 2.5.1.17 | peg_573 or peg_195 | -
ATP:cob(I)yrinic acid-a,c-diamide Cobeta-adenosyltransferase | ATP + Cob(I)yrinate diamide <=> Adenosyl cobyrinate diamide + Triphosphate | cytosol | 2.5.1.17 | peg_573 or peg_195 | -
cob(I)alamin adenosyltransferase | ATP + Cbl <=> Calomide + Triphosphate | cytosol | 2.5.1.17 | peg_573 or peg_195 | -
Adenosylcobalamin 5'-phosphate synthase | Adenosylcobinamide-GDP + alpha-Ribazole <=> GMP + Calomide | cytosol | 2.7.8.26 | peg_584 | -
Adenosyl cobinamide kinase | ATP + Adenosyl cobinamide <=> H+ + Adenosyl cobinamide phosphate + ADP | cytosol | 2.7.1.156 | GAP | -
Adenosyl cobinamide phosphate guanyltransferase | H+ + Adenosyl cobinamide phosphate + GTP <=> PPi + Adenosylcobinamide-GDP | cytosol | 2.7.7.62 | INITIAL | -
5-Aminolevulinate hydro-lyase(adding 5-aminolevulinate and | 2 5-Aminolevulinate => H+ + Porphobilinogen + 2 H2O | cytosol | 4.2.1.24 | peg_1741 | -
Porphobilinogen ammonia-lyase (polymerizing) | 4 Porphobilinogen + H2O => Hydroxymethylbilane + 4 NH3 | cytosol | 2.5.1.61, 4.3.1.8 | peg_1743 | -
Hydroxymethylbilane hydro-lyase(cyclizing) | Hydroxymethylbilane <=> UroporphyrinogenIII + H2O | cytosol | 4.2.1.75 | peg_1742 | -
Fe(II):oxygen oxidoreductase | 4 H+ + O2 + 4 Fe2+ <=> 4 fe3 + 2 H2O | cytosol | 1.16.3.1 | peg_1647 | -
Nicotinate-nucleotide:dimethylbenzimidazole | Dimethylbenzimidazole + Nicotinate ribonucleotide <=> H+ + alpha-Ribazole 5'-phosphate + Niacin | cytosol | 2.4.2.21 | peg_583 | -
alpha-ribazole 5-phosphate phosphatase | alpha-Ribazole 5'-phosphate + H2O => H+ + alpha-Ribazole + Phosphate | cytosol | 3.1.3.73 | peg_586 | -

Genes: peg_577, peg_579, peg_578, peg_581, peg_582, peg_576, peg_1740, peg_2496, peg_1745, peg_1742, peg_575, peg_574, peg_541, peg_542, peg_585, peg_573, peg_195, peg_1744, peg_570, peg_584, INITIAL, peg_1741, GAP, peg_1647, peg_583, peg_586, peg_1743

Subsystem: Porphyrin and chlorophyll metabolism